One subsystem of Genome-scale model of Yarrowia lipolytica (Halion1/dFBA-Y.lipo), a genome-scale metabolic model of Yarrowia lipolytica CLIB122: 6 reactions.

1. H2O transport, cytoplasm-Golgi membrane
   H2O_H2O [cytoplasm] <=> H2O_H2O [Golgi membrane]

2. phosphate transport, cytoplasm-Golgi membrane
   phosphate_H3O4P [cytoplasm] <=> phosphate_H3O4P [Golgi membrane]

3. H+ transport, cytoplasm-Golgi membrane
   H+_p+1 [cytoplasm] <=> H+_p+1 [Golgi membrane]

4. carbon dioxide transport, cytoplasm-Golgi membrane
   carbon dioxide_CO2 [cytoplasm] <=> carbon dioxide_CO2 [Golgi membrane]

5. ATP transport, cytoplasm-Golgi membrane
   ATP_C10H16N5O13P3 [cytoplasm] <=> ATP_C10H16N5O13P3 [Golgi membrane]

6. ADP transport, cytoplasm-Golgi membrane
   ADP_C10H15N5O10P2 [cytoplasm] <=> ADP_C10H15N5O10P2 [Golgi membrane]

Subsystem: Transport, Golgi membrane